One subsystem of Gallimonas_sp944367465_corn_gapFilled_adapted (ParkinsonLab/Chicken_microbiome), a genome-scale metabolic model of an organism or community that the file does not name: 3 reactions and 2 genes.

- H+ + Pyruvate + Glyceraldehyde3-phosphate => CO2 + 1-deoxy-D-xylulose5-phosphate in the cytosol. 1-Deoxy-D-xylulose-5-phosphate pyruvate-lyase (carboxylating) (EC 2.2.1.7, 4.1.3.37), encoded by k141_645_4_1542.
- L-Cysteine + a [ThiI sulfur-carrier protein]-L-cysteine => L-Alanine + a ThiI persulfide in the cytosol. RXN-9787 (EC 2.8.1.7), encoded by k141_963_1769_663.
- a ThiI persulfide + Adenylated-ThiS-Proteins + 2 Reducedferredoxin => AMP + a [ThiI sulfur-carrier protein]-L-cysteine + C-terminal Gly-NH-CH(2)-C(O)SH residue + 2 Oxidizedferredoxin in the cytosol. RXN-9788 (EC 2.8.1.7), encoded by k141_963_1769_663.

Genes: k141_645_4_1542, k141_963_1769_663

Subsystem: thiazole component of thiamine diphosphate biosynthesis I